One subsystem of blankName (saracardoso/Metabolic_Models), a genome-scale metabolic model of Homo sapiens: 29 reactions and 29 genes.

1. MAR04351, EC 5.3.1.6
   ribose-5-phosphate <=> ribulose-5-phosphate  (endoplasmic reticulum)
   Genes: RPIA
   Evidence: PMID 14690456, 14988808, 15234337, 2843500

2. MAR04354, EC 5.4.2.2, 5.4.2.7
   ribose-1-phosphate <=> ribose-5-phosphate  (cytosol)
   Genes: PGM1 or PGM2
   Evidence: PMID 14953458, 3023765, 5769188, 8050998

3. MAR04052, EC 2.7.6.1
   ATP + ribose-5-phosphate => AMP + H+ + PRPP  (cytosol)
   Genes: PRPS2 or PRPS1 or PRPS1L1
   Evidence: PMID 11101685, 7572345

4. MAR04350, EC 2.7.1.15
   ADP + H+ + ribose-5-phosphate <=> ATP + ribose  (cytosol)
   Genes: BABAM2 or RBKS
   Evidence: PMID 13295274, 17618002

5. MAR04841, EC 1.2.1.5
   H+ + NADH + ribose <=> NAD+ + ribitol  (cytosol)
   Genes: ALDH3B1 or ALDH3A1 or ALDH3B2 or ALDH1A3
   Evidence: PMID 15234337

6. MAR04352, EC 5.3.1.6
   ribose-5-phosphate <=> ribulose-5-phosphate  (cytosol)
   Genes: RPIA
   Evidence: PMID 14690456, 14988808, 15234337, 2843500

7. MAR04477, EC 5.1.3.1
   D-xylulose-5-phosphate <=> ribulose-5-phosphate  (cytosol)
   Genes: RPE or RPEL1
   Evidence: PMID 15234337, 234468, 2843500

8. Ribulose 5-Phosphate 3-Epimerase, EC 5.1.3.1
   2 ribulose-5-phosphate <=> 2 D-xylulose-5-phosphate  (cytosol)
   Genes: RPE
   Evidence: PMID 4382012, 13575411

9. MAR04404, EC 2.2.1.1
   D-xylulose-5-phosphate + erythrose-4-phosphate => fructose-6-phosphate + GAP  (cytosol)
   Genes: TKTL1 or TKTL2 or TKT
   Evidence: PMID 234468, 2495942, 2843500, 3089282, 5141430, 7115375, 7154948, 9924800 Closed in the default model.

10. MAR04565, EC 2.2.1.2
   GAP + sedoheptulose-7-phosphate <=> erythrose-4-phosphate + fructose-6-phosphate  (cytosol)
   Genes: TALDO1
   Evidence: PMID 8549825

11. MAR04398, EC 4.1.2.4
   2-deoxy-D-ribose-5-phosphate <=> acetaldehyde + GAP  (cytosol)
   Genes: DERA
   Evidence: PMID 4989681, 9226884

12. MAR04501, EC 2.2.1.1
   D-xylulose-5-phosphate + ribose-5-phosphate => GAP + sedoheptulose-7-phosphate  (cytosol)
   Genes: TKTL1 or TKTL2 or TKT
   Evidence: PMID 13385248, 2495942 Closed in the default model.

13. MAR04567, EC 2.7.1.11
   ADP + H+ + sedoheptulose-1,7-bisphosphate <=> ATP + sedoheptulose-7-phosphate  (cytosol)
   Genes: PFKP or PFKL or PFKM
   Evidence: PMID 4084320, 4272358

14. MAR04568, EC 2.7.1.11
   H+ + sedoheptulose-1,7-bisphosphate + UDP <=> sedoheptulose-7-phosphate + UTP  (cytosol)
   Genes: PFKP or PFKL or PFKM
   Evidence: PMID 11945275

15. MAR04710, EC 5.4.2.7
   2-deoxy-D-ribose-1-phosphate <=> 2-deoxy-D-ribose-5-phosphate  (cytosol)
   Genes: PGM2 or ST20
   Evidence: PMID 3023765

16. MAR08074, EC 2.7.1.15
   ATP + deoxyribose => 2-deoxy-D-ribose-5-phosphate + ADP + H+  (cytosol)
   Genes: BABAM2 or RBKS

17. L-Arabinitol 4-Dehydrogenase, EC 3.1.1.4
   NAD+ + D-Arabitol <=> H+ + L-xylulose + NADH  (cytosol)
   Evidence: PMID 16435225

18. Hydrolysis of Glycylphenylalanine
   H2O + Glycyl-Phenylalanine => glycine + phenylalanine  (cytosol) Closed in the default model.

19. MAR04304, EC 1.1.1.49
   glucose-6-phosphate + NADP+ => glucono-1,5-lactone-6-phosphate + H+ + NADPH  (endoplasmic reticulum)
   Genes: G6PD
   Evidence: PMID 15774558, 16756494, 2753047, 4169027

20. MAR04623, EC 3.1.1.31
   glucono-1,5-lactone-6-phosphate + H2O => 6-phospho-D-gluconate + H+  (endoplasmic reticulum)
   Genes: H6PD or PGLS
   Evidence: PMID 3858849, 3932573, 6852020, 971315

21. MAR04473, EC 1.1.1.44
   6-phospho-D-gluconate + NADP+ => CO2 + NADPH + ribulose-5-phosphate  (endoplasmic reticulum)
   Genes: PGD
   Evidence: PMID 12398160, 1504088, 15558954, 16756494, 2753047, 3943305, 6212636, 7194116, 7225115, 7623792

22. MAR08653, EC 3.1.1.31
   glucono-1,5-lactone-6-phosphate + H+ + NADH <=> glucose-6-phosphate + NAD+  (endoplasmic reticulum)
   Genes: H6PD or PGLS

23. MAR04306, EC 1.1.1.49
   glucono-1,5-lactone-6-phosphate + H+ + NADPH <=> glucose-6-phosphate + NADP+  (cytosol)
   Genes: G6PD
   Evidence: PMID 15774558, 16756494, 2753047, 4169027

24. Glucose 6-Phosphate Dehydrogenase
   3 glucose-6-phosphate + 3 NADP+ => 3 glucono-1,5-lactone-6-phosphate + 3 H+ + 3 NADPH  (cytosol)
   Genes: G6PD
   Evidence: PMID 4382012, 13575411

25. MAR04625, EC 3.1.1.31
   glucono-1,5-lactone-6-phosphate + H2O => 6-phospho-D-gluconate + H+  (cytosol)
   Genes: H6PD or PGLS
   Evidence: PMID 3858849, 3932573, 6852020, 971315

26. MAR04474, EC 1.1.1.44
   6-phospho-D-gluconate + NADP+ => CO2 + NADPH + ribulose-5-phosphate  (cytosol)
   Genes: PGD
   Evidence: PMID 12398160, 1504088, 15558954, 16756494, 2753047, 3943305, 6212636, 7194116, 7225115, 7623792

27. MAR04476, EC 2.3.1.57
   6-phospho-D-gluconate + ADP + H+ <=> ATP + D-gluconic acid  (cytosol)
   Genes: SAT1 or SAT2
   Evidence: PMID 10978316

28. Phosphogluconate Dehydrogenase, EC 1.1.1.44
   3 6-phospho-D-gluconate + 3 NADP+ => 3 CO2 + 3 NADPH + 3 ribulose-5-phosphate  (cytosol)
   Genes: PGD
   Evidence: PMID 4382012, 13575411

29. 6-Phosphogluconolactonase, EC 3.1.1.31
   3 glucono-1,5-lactone-6-phosphate + 3 H2O => 3 6-phospho-D-gluconate + 3 H+  (cytosol)
   Genes: PGLS
   Evidence: PMID 4382012, 13575411

Genes: PRPS2, PRPS1, PRPS1L1, G6PD, BABAM2, RBKS, RPIA, PGM1, PGM2, DERA, TKTL1, TKTL2, TKT, PGD, SAT1, SAT2, RPE, RPEL1, TALDO1, PFKP, PFKL, PFKM, H6PD, PGLS, ST20, ALDH3B1, ALDH3A1, ALDH3B2, ALDH1A3

Subsystem: Pentose phosphate pathway